Tyrosine, Tryptophan, and Phenylalanine Metabolism in an organism or community that the file does not name
Subsystem of SRR9220394.asm1 (Gibbons-Lab/2021_microbiome_course_data), a genome-scale metabolic model of an organism or community that the file does not name. It holds 25 reactions and 30 genes.
The model file names no subsystems; reactions are grouped by the subsystem or pathway that their identifiers have in BiGG, VMH, KEGG or MetaCyc, so a group may be only a fragment of its pathway.

- H2O + 2 Phenylacetamide => Ammonium + Phenylacetic acid in the cytosol. Amidase (EC 3.5.1.11, 3.5.1.4), encoded by k141_556_36 or k141_753_22. KEGG R02540; MetaNetX MNXR95813.
- D-Erythrose 4-phosphate + H2O + Phosphoenolpyruvate => 2-Dehydro-3-deoxy-D-arabino-heptonate 7-phosphate + Phosphate in the cytosol. 3-deoxy-D-arabino-heptulosonate 7-phosphate synthetase (EC 2.5.1.54), encoded by k141_1021_28 or k141_1243_6. Rhea 14717, 14718; KEGG R01826; MetaNetX MNXR97218.
- 2-Dehydro-3-deoxy-D-arabino-heptonate 7-phosphate => 3-Dehydroquinate + Phosphate in the cytosol. 3-dehydroquinate synthase (EC 4.2.3.4), encoded by k141_1021_29. Rhea 21968, 21969; KEGG R03083; MetaNetX MNXR97447.
- 3-Dehydroquinate => 3-Dehydroshikimate + H2O in the cytosol. 3-dehydroquinate dehydratase, irreversible (EC 4.2.1.10), encoded by k141_1021_29 or k141_146_22 or k141_571_62 or k141_813_5. Rhea 21096, 21097; KEGG R03084; MetaNetX MNXR97449.
- 3-Dehydroshikimate + H+ + Nicotinamide adenine dinucleotide phosphate - reduced <=> Nicotinamide adenine dinucleotide phosphate + Shikimate in the cytosol. Shikimate dehydrogenase (EC 1.1.1.25, 1.1.1.282), encoded by k141_1021_29 or k141_1243_7 or k141_927_2. Rhea 17737, 17738; KEGG R02413; MetaNetX MNXR104378.
- ATP + Shikimate => ADP + H+ + Shikimate 5-phosphate in the cytosol. Shikimate kinase (EC 2.7.1.71), encoded by k141_1021_29 or k141_1021_33. Rhea 13121, 13122; KEGG R02412; MetaNetX MNXR104379.
- Phosphoenolpyruvate + Shikimate 5-phosphate <=> 5-O-(1-Carboxyvinyl)-3-phosphoshikimate + Phosphate in the cytosol. 3-phosphoshikimate 1-carboxyvinyltransferase (EC 2.5.1.19), encoded by k141_1021_29 or k141_1021_32. Rhea 21256, 21257; KEGG R03460; MetaNetX MNXR103226.
- 5-O-(1-Carboxyvinyl)-3-phosphoshikimate => Chorismate + Phosphate in the cytosol. Chorismate synthase (EC 4.2.3.5), encoded by k141_1021_30. Rhea 21020, 21021; KEGG R01714; MetaNetX MNXR96709.
- Chorismate + L-Glutamine => Anthranilate + L-Glutamate + H+ + Pyruvate in the cytosol. Anthranilate synthase (EC 4.1.3.27), encoded by k141_203_2 or k141_713_21 or k141_713_23 or (k141_203_2 and k141_713_23) or (k141_713_21 and k141_713_23) or (k141_713_22 and k141_713_23). Rhea 21732, 21733; KEGG R00986; MetaNetX MNXR95843.
- Anthranilate + 5-Phospho-alpha-D-ribose 1-diphosphate => Diphosphate + N-(5-Phospho-D-ribosyl)anthranilate in the cytosol. Anthranilate phosphoribosyltransferase (EC 2.4.2.18), encoded by k141_713_21 or k141_713_23. Rhea 11768, 11769; KEGG R01073; MetaNetX MNXR95842.
- N-(5-Phospho-D-ribosyl)anthranilate => 1-(2-Carboxyphenylamino)-1-deoxy-D-ribulose 5-phosphate in the cytosol. Phosphoribosylanthranilate isomerase (irreversible) (EC 5.3.1.24), encoded by k141_713_19 or k141_713_20. Rhea 21540, 21541; KEGG R03509; MetaNetX MNXR103156.
- 1-(2-Carboxyphenylamino)-1-deoxy-D-ribulose 5-phosphate + H+ => C'-(3-Indolyl)-glycerol 3-phosphate + CO2 + H2O in the cytosol. Indole-3-glycerol-phosphate synthase (EC 4.1.1.48), encoded by k141_203_2 or k141_713_20. Rhea 23476, 23477; KEGG R03508; MetaNetX MNXR100814.
- C'-(3-Indolyl)-glycerol 3-phosphate + L-Serine => Glyceraldehyde 3-phosphate + H2O + L-Tryptophan in the cytosol. Tryptophan synthase (indoleglycerol phosphate) (EC 4.2.1.20), encoded by k141_713_17 or k141_713_18 or (k141_713_17 and k141_713_18). Rhea 10532, 10533; KEGG R02722; MetaNetX MNXR104343.
- C'-(3-Indolyl)-glycerol 3-phosphate => Glyceraldehyde 3-phosphate + Indole in the cytosol. Tryptophan synthase (indoleglycerol phosphate) (EC 4.1.2.8, 4.2.1.20), encoded by k141_713_17 or k141_713_18 or (k141_713_17 and k141_713_18). Rhea 14081, 14082; KEGG R02340; MetaNetX MNXR99889.
- Indole + L-Serine => H2O + L-Tryptophan in the cytosol. Tryptophan synthase (indole) (EC 4.2.1.122, 4.2.1.20), encoded by k141_713_18 or (k141_713_17 and k141_713_18). Rhea 26434, 26435; KEGG R00674; MetaNetX MNXR104946.
- 2-Oxoglutarate + L-Phenylalanine <=> L-Glutamate + Phenylpyruvate in the cytosol. Phenylalanine transaminase (EC 2.6.1.1, 2.6.1.5, 2.6.1.57, 2.6.1.9), encoded by k141_1021_15 or k141_1216_57 or k141_1216_96 or k141_158_50 or k141_335_16 or k141_62_29. Rhea 25152, 25153; KEGG R00694; MetaNetX MNXR126234.
- 2-Oxoglutarate + L-Tyrosine <=> 3-(4-Hydroxyphenyl)pyruvate + L-Glutamate in the cytosol. Tyrosine transaminase (EC 2.6.1.1, 2.6.1.5, 2.6.1.57, 2.6.1.9), encoded by k141_1021_15 or k141_1216_57 or k141_1216_96 or k141_158_50 or k141_335_16 or k141_62_29. Rhea 15093, 15094; KEGG R00734; MetaNetX MNXR105000.
- 3-(4-Hydroxyphenyl)pyruvate + L-Glutamate => 2-Oxoglutarate + L-Tyrosine in the cytosol. Tyrosine transaminase  irreversible (EC 2.6.1.1, 2.6.1.5, 2.6.1.57, 2.6.1.9), encoded by k141_62_29. Rhea 15093, 15094; KEGG R00734; MetaNetX MNXR105000.
- Chorismate => Prephenate in the cytosol. Chorismate mutase (EC 5.4.99.5), encoded by k141_1021_28 or k141_1021_34 or k141_1243_6 or k141_281_31. Rhea 13897, 13898; KEGG R01715; MetaNetX MNXR96708.
- Nicotinamide adenine dinucleotide + Prephenate => 3-(4-Hydroxyphenyl)pyruvate + CO2 + Nicotinamide adenine dinucleotide - reduced in the cytosol. Prephenate dehydrogenase (EC 1.3.1.12), encoded by k141_1021_31 or k141_1021_32. Rhea 13869, 13870; KEGG R01728; MetaNetX MNXR103121.
- Nicotinamide adenine dinucleotide phosphate + Prephenate => 3-(4-Hydroxyphenyl)pyruvate + CO2 + Nicotinamide adenine dinucleotide phosphate - reduced in the cytosol. Prephenate dehydrogenase  NADP (EC 1.3.1.13), encoded by k141_1021_31. Rhea 21640, 21641; KEGG R01730; MetaNetX MNXR103122.
- H+ + Prephenate => CO2 + H2O + Phenylpyruvate in the cytosol. Prephenate dehydratase (EC 4.2.1.51, 4.2.1.91), encoded by k141_1021_34 or k141_281_31. Rhea 21648, 21649; KEGG R01373; MetaNetX MNXR126086.
- H+ + Indolepyruvate <=> CO2 + Indole 3 acetaldehyde in the cytosol. Indole 3 pyruvate decarboxylase (EC 4.1.1.43, 4.1.1.74), no gene assigned. Rhea 18017, 18018; KEGG R01974; MetaNetX MNXR100837.
- Nicotinamide adenine dinucleotide + Quinate => 3-Dehydroquinate + H+ + Nicotinamide adenine dinucleotide - reduced in the cytosol. Quinate dehydrogenase (EC 1.1.1.24, 1.1.1.282), encoded by k141_1243_7. Rhea 22364, 22365; KEGG R01872; MetaNetX MNXR103398.
- Nicotinamide adenine dinucleotide phosphate + Quinate => 3-Dehydroquinate + H+ + Nicotinamide adenine dinucleotide phosphate - reduced in the cytosol. Quinate dehydrogenase (NADP), encoded by k141_1243_7.

Genes: k141_556_36, k141_753_22, k141_713_21, k141_713_23, k141_203_2, k141_713_22, k141_1021_28, k141_1021_34, k141_1243_6, k141_281_31, k141_1021_30, k141_1021_29, k141_146_22, k141_571_62, k141_813_5, k141_713_20, k141_1021_15, k141_1216_57, k141_1216_96, k141_158_50, k141_335_16, k141_62_29, k141_1021_31, k141_1021_32, k141_713_19, k141_1243_7, k141_927_2, k141_1021_33, k141_713_17, k141_713_18